# Cardiolipin Biosynthesis CL(8:0/13:0/a-21:0/i-24:0) (SMP0671128)

Organism: Rattus norvegicus
Category: Metabolite Pathway / Metabolic
Propagated by homology from SMP0228731

## Summary
Cardiolipin (CL) is an important component of the inner mitochondrial membrane where it constitutes about 20% of the total lipid composition. It is essential for the optimal function of numerous enzymes that are involved in mitochondrial energy metabolism (Wikipedia). Cardiolipin biosynthesis occurs mainly in the mitochondria, but there also exists an alternative synthesis route for CDP-diacylglycerol that takes place in the endoplasmic reticulum. This second route may supplement this pathway. All membrane-localized enzymes are coloured dark green in the image. First, dihydroxyacetone phosphate (or glycerone phosphate) from glycolysis is used by the cytosolic enzyme glycerol-3-phosphate dehydrogenase [NAD(+)] to synthesize sn-glycerol 3-phosphate. Second, the mitochondrial outer membrane enzyme glycerol-3-phosphate acyltransferase esterifies an acyl-group to the sn-1 position of sn-glycerol 3-phosphate to form 1-acyl-sn-glycerol 3-phosphate (lysophosphatidic acid or LPA). Third, the enzyme 1-acyl-sn-glycerol-3-phosphate acyltransferase converts LPA into phosphatidic acid (PA or 1,2-diacyl-sn-glycerol 3-phosphate) by esterifying an acyl-group to the sn-2 position of the glycerol backbone. PA is then transferred to the inner mitochondrial membrane to continue cardiolipin synthesis. Fourth, magnesium-dependent phosphatidate cytidylyltransferase catalyzes the conversion of PA into CDP-diacylglycerol. Fifth, CDP-diacylglycerol--glycerol-3-phosphate 3-phosphatidyltransferase synthesizes phosphatidylglycerophosphate (PGP). Sixth, phosphatidylglycerophosphatase and protein-tyrosine phosphatase dephosphorylates PGP to form phosphatidylglycerol (PG). Last, cardiolipin synthase catalyzes the synthesis of cardiolipin by transferring a phosphatidyl group from a second CDP-diacylglycerol to PG. It requires a divalent metal cation cofactor.

## References
PMID 15057822, PMID 22673903, PMID 15489334, PMID 15632090